Cyanoamino acid metabolism in an organism or community that the file does not name
Subsystem of complete metabolite info (LewisLabUCSD/celegans_reconciliation), a genome-scale metabolic model of an organism or community that the file does not name. It holds 7 reactions and 10 genes.

1. cyanide conversion to alpha-Aminopropiononitrile
   Acetaldehyde [cytosol] + Ammonium [cytosol] + Hydrogen cyanide [extracellular space] <-> H2O [cytosol] + alpha-Aminopropiononitrile [mitochondrion]
   Genes: unknown gene

2. alpha-Aminopropiononitrile aminohydrolase
   2 H2O [cytosol] + alpha-Aminopropiononitrile [mitochondrion] <-> Ammonium [cytosol] + L-Alanine [extracellular space]
   Genes: nit-1

3. L-cysteine hydrogen-sulfide-lyase (adding HCN)
   L-Cysteine [cytosol] + Hydrogen cyanide [extracellular space] <-> H+ [cytosol] + Hydrogen sulfide [extracellular space] + Beta cyanoalanine [cytosol]
   Genes: cysl-2

4. beta cyanoalanine transport to and from mitochondrion
   Beta cyanoalanine [cytosol] <-> Beta cyanoalanine [nucleus]
   Genes: ND

5. (5-Glutamyl)-peptide:amino-acid 5-glutamyltransferase
   H+ [mitochondrion] + L-Glutamate [cytosol] + Beta cyanoalanine [nucleus] <-> H2O [cytosol] + gamma-Glutamyl-beta-cyanoalanine [extracellular space]
   Genes: C53D5.5 or H14N18.4 or T03D8.6 or T19H12.6 or Y7A9A.1 or Y97E10AR.2

6. gamma-glutamyl-beta-cyanoalanine demand
   gamma-Glutamyl-beta-cyanoalanine ->  (extracellular space)
   Genes: NA

7. beta cyanoalanine transport to and from cytosol
   Beta cyanoalanine <-> Beta cyanoalanine  (nucleus)
   Genes: ND